Exchange/demand reaction in Staphylococcus aureus M1256
Subsystem of AGORA2 Staphylococcus aureus M1256, a genome-scale metabolic model of Staphylococcus aureus M1256, version 2.01. It holds 193 reactions and 106 genes.

reaction | equation | compartment | EC | gene rule | PMID
Demand for ATP, Cytosolic | ATP + H2O → ADP + H+ + phosphate | cytosol | - | - | -
DNA replication | → DNA replication | cytosol | - | (WWG_RS09100 or WWG_RS04510) and WWG_RS10105 and WWG_RS11840 and WWG_RS11960 and WWG_RS12925 and WWG_RS04025 and unknown gene and WWG_RS06050 and WWG_RS06030 and WWG_RS12295 and WWG_RS06035 and WWG_RS12380 and WWG_RS13755 and WWG_RS12930 and WWG_RS11315 and WWG_RS10100 and WWG_RS13570 and WWG_RS06055 and WWG_RS12290 and WWG_RS11405 and WWG_RS13650 and unknown genes | -
Protein biosynthesis | → Protein biosynthesis | cytosol | - | WWG_RS08435 and WWG_RS08385 and WWG_RS08415 and WWG_RS13700 and WWG_RS11625 and WWG_RS08355 and WWG_RS16760 and WWG_RS08370 and WWG_RS16460 and WWG_RS08340 and WWG_RS08395 and WWG_RS08365 and WWG_RS16835 and WWG_RS13740 and WWG_RS11680 and WWG_RS08985 and WWG_RS08425 and WWG_RS08405 and WWG_RS08440 and WWG_RS08520 and WWG_RS08460 and WWG_RS11845 and WWG_RS16790 and unknown gene and WWG_RS10130 and WWG_RS11895 and WWG_RS16795 and WWG_RS08420 and WWG_RS16785 and unknown gene and WWG_RS08465 and WWG_RS08360 and WWG_RS11185 and WWG_RS08375 and (WWG_RS13015 or WWG_RS08410) and WWG_RS08350 and WWG_RS04505 and WWG_RS08480 and WWG_RS08470 and WWG_RS11550 and unknown gene and WWG_RS08515 and WWG_RS14820 and WWG_RS08380 and WWG_RS08345 and WWG_RS13850 and WWG_RS13540 and WWG_RS10120 and WWG_RS14105 and unknown gene and WWG_RS11235 and unknown gene and WWG_RS11620 and WWG_RS13455 and WWG_RS06060 and WWG_RS11010 and WWG_RS14160 and WWG_RS11425 and WWG_RS10125 and WWG_RS16845 and WWG_RS11430 and WWG_RS16755 and WWG_RS11410 and WWG_RS11500 and unknown gene and WWG_RS14110 and WWG_RS04515 and WWG_RS06015 and WWG_RS08430 and WWG_RS13615 and WWG_RS08400 and (WWG_RS12015 or WWG_RS17655 or WWG_RS13020) and WWG_RS13630 and WWG_RS11540 and WWG_RS08390 and WWG_RS12465 and WWG_RS05985 | -
RNA transcription | → RNA transcription | cytosol | - | WWG_RS16770 and WWG_RS05960 and WWG_RS13655 and unknown gene and WWG_RS16775 and WWG_RS11965 and WWG_RS13490 and WWG_RS08475 and WWG_RS13620 and WWG_RS05955 and WWG_RS12450 and WWG_RS06065 and unknown gene | -
Boundary reactions, cytosol, leaves the system: 4-Hydroxy-benzyl alcohol; 5-deoxyribose; 5-Methylthio-D-ribose; S-Adenosyl-4-methylthio-2-oxobutanoate; glycolaldehyde; Hydroquinone; Sodium; Biotin; 5-Deoxyadenosine; teichuronic acid (GlcA + GalNac, 45 repeating unit).
Boundary reactions, cytosol, both ways: 4,5-dihydroxy-2,3-pentanedione; Produced biomass; Peptidoglycan polymer (n-1 subunits); Sulfur.
Boundary reactions, extracellular space, both ways: 2-Oxobutanoate; 4-Aminobenzoate; 5-Aminosalicylic Acid (Mesalamine); Acetate; N-Acetyl-5-Aminosalicylic Acid; Acetaldehyde; N-acetyl-D-glucosamine; N-Acetylisoniazid; N-acetylneuraminate; (R)-Acetoin; Adenine; Adenosine; Adenosylcobalamin; 2-Oxoglutarate; D-alanine; L-alanine; L-alanyl-L-aspartate; L-alanyl-L-glutamine; L-alanyl-L-glutamate; L-alanylglycine; L-alanyl-L-histidine; L-alanyl-L-leucine; L-alanyl-L-threonine; L-arabinose; Arbutin; L-arginine; Arsenobetaine; L-asparagine; arsenite; arsenate; L-aspartate; Biotin; benzoate; Benzamide; calcium(2+); Cob(I)alamin; Cadmium; L-cysteinylglycine; Choline; Choline sulfate; Citrate; Chloride; Carbon dioxide; Co2+; L-Carnitine; crotonobetaine; Cu2+; L-cysteine; Cytidine; 2-deoxyadenosine; Deoxycytidine; Gemcitabine; 2,2-Difluorodeoxyuridine; Deoxyguanosine; Diacetyl; Deoxyinosine; 2-deoxy-D-ribose; Deoxyuridine; Ethanol; formaldehyde; Fe2+; Fe3+; Ferrichrome; Folate; Formate; D-Fructose; L-Fucose 1-phosphate; Fumarate; D-Glucose 6-phosphate; D-Galactose; galactitol; D-Glucosamine; gamma-butyrobetaine; glycolaldehyde; D-glucose; D-gluconate; L-glutamine; L-glutamate; Glycine; Glycyl-L-asparagine; Glycyl-L-aspartate; glycine betaine; Glycerol; Glycerol 3-phosphate; Gly-Cys; Glycyl-L-glutamine; Glycyl-L-glutamate; Glycylleucine; Glycyl-L-methionine; Glycylphenylalanine; Glycylproline; Glycyl-L-tyrosine; Guanine; proton; Water; Hydrogen sulfide; Hg2+; L-histidine; Hypoxanthine; L-isoleucine; Inosine; Isoniazid; potassium; D-lactate; L-lactate; Lactose; L-leucine; L-lysine; L-malate; Maltose; Maltohexaose; maltotriose; D-Mannose; D-Mannose 6-phosphate; methanol; D-Methionine; L-methionine; L-methionyl-L-alanine; L-methionine-R-sulfoxide; L-Methionine Sulfoxide; magnesium; Mn2+; D-Mannitol; Menaquinone 7; Menaquinone 8; Nitrous oxide; Sodium; Nicotinate; Nicotinamide; Ammonium; nickel; Nitric oxide; Nitrite; Nitrate; O2; Ornithine; Lead; L-phenylalanine; Protoheme; hydrogenphosphate; Pimelate; (R)-Pantothenate; Diphosphate; L-proline; Putrescine; Pyridoxamine; Pyridoxal; Pyridoxine; Ubiquinone-8; R406.
Boundary reactions, extracellular space, both ways: R788 (Fostamatinib); D-ribose; Riboflavin; Salicin; D-glucitol; D-serine; L-serine; Siroheme; sulfate; Spermidine; Succinate; Sucrose; Thiamin; Thymidine; trimethylamine; Trimethylamine N-oxide; Trehalose; L-tryptophan; L-tyrosine; uracil; Urea; Uridine; L-valine; Xanthine; Zinc.